Purine synthesis in Salmonella enterica subsp enterica serovar Montevideo str 414877
Subsystem of AGORA2 Salmonella enterica subsp enterica serovar Montevideo str 414877, a genome-scale metabolic model of Salmonella enterica subsp enterica serovar Montevideo str 414877, version 2.01. It holds 13 reactions and 14 genes.

reaction | equation | compartment | EC | gene rule | PMID
ADSL1r: adenylsuccinate lyase | N6-(1,2-Dicarboxyethyl)-AMP ⇌ AMP + Fumarate | cytosol | 4.3.2.2 | (SEEM877_RS30315 or WP_000423766.1) or (SEEM877_RS30315 or WP_000423766.1) | -
ADSL2r: adenylosuccinate lyase | (S)-2-[5-Amino-1-(5-phospho-D-ribosyl)imidazole-4-carboxamido]succinate ⇌ 5-Amino-1-(5-Phospho-D-ribosyl)imidazole-4-carboxamide + Fumarate | cytosol | 4.3.2.2 | (WP_000423766.1 or SEEM877_RS30315) or (WP_000423766.1 or SEEM877_RS30315) | -
AICART: Phosphoribosylaminoimidazolecarboxamide Formyltransferase | 10-Formyltetrahydrofolate + 5-Amino-1-(5-Phospho-D-ribosyl)imidazole-4-carboxamide ⇌ 5-Formamido-1-(5-phospho-D-ribosyl)imidazole-4-carboxamide + 5,6,7,8-Tetrahydrofolate | cytosol | 2.1.2.3 | 858313.3.4075_12.peg | -
IMPC: IMP Cyclohydrolase | H2O + IMP ⇌ 5-Formamido-1-(5-phospho-D-ribosyl)imidazole-4-carboxamide | cytosol | 2.1.2.3, 3.5.4.10 | 858313.3.4075_12.peg | -
GLUPRT: Glutamine Phosphoribosyldiphosphate Amidotransferase | L-glutamine + H2O + 5-Phospho-alpha-D-ribose 1-diphosphate → L-glutamate + Diphosphate + 5-Phospho-beta-D-ribosylamine | cytosol | 2.4.2.14 | 858313.3.1008.peg | -
PRAGS: phosphoribosylglycinamide synthetase | ATP + Glycine + 5-Phospho-beta-D-ribosylamine → ADP + N1-(5-Phospho-D-ribosyl)glycinamide + H+ + phosphate | cytosol | 6.3.4.13 | 858313.3.4074.peg | -
GARFTi: phosphoribosylglycinamide formyltransferase, irreversible | 10-Formyltetrahydrofolate + N1-(5-Phospho-D-ribosyl)glycinamide → N2-Formyl-N1-(5-phospho-D-ribosyl)glycinamide + H+ + 5,6,7,8-Tetrahydrofolate | cytosol | 2.1.2.2 | 858313.3.1708_3.peg or 858313.3.757_4.peg | -
PRFGS: Phosphoribosylformylglycinamidine Synthase | ATP + N2-Formyl-N1-(5-phospho-D-ribosyl)glycinamide + L-glutamine + H2O → ADP + 2-(Formamido)-N1-(5-phospho-D-ribosyl)acetamidine + L-glutamate + H+ + phosphate | cytosol | 6.3.5.3 | 858313.3.1636_5_6.peg or 858313.3.1636_5_6.peg | -
PRAIS: phosphoribosylaminoimidazole synthase | ATP + 2-(Formamido)-N1-(5-phospho-D-ribosyl)acetamidine → ADP + 5-amino-1-(5-phospho-D-ribosyl)imidazole + 2 H+ + phosphate | cytosol | 6.3.3.1 | 858313.3.1709_8.peg | -
AIRC4: Phosphoribosylaminoimidazole carboxylase | 5-amino-1-(5-phospho-D-ribosyl)imidazole + ATP + Bicarbonate → 5-amino-1-(5-phospho-D-ribosyl)imidazole-4-carboxylate + ADP + H+ + phosphate | cytosol | 4.1.1.21 | 858313.3.4278_9.peg | -
PRASCSi: phosphoribosylaminoimidazolesuccinocarboxamide synthase | 5-amino-1-(5-phospho-D-ribosyl)imidazole-4-carboxylate + L-aspartate + ATP → (S)-2-[5-Amino-1-(5-phospho-D-ribosyl)imidazole-4-carboxamido]succinate + ADP + H+ + phosphate | cytosol | 6.3.2.6 | 858313.3.1723_10.peg | -
GART: GAR transformylase-T | ATP + Formate + N1-(5-Phospho-D-ribosyl)glycinamide → ADP + N2-Formyl-N1-(5-phospho-D-ribosyl)glycinamide + H+ + phosphate | cytosol | 2.1.2.- | SEEM877_RS26910 or WP_000173437.1 | -
INSK: Insosine Kinase | ATP + Inosine → ADP + H+ + IMP | cytosol | 2.7.1.73 | SEEM877_RS43490 | -